A KEGG organism pathway
Organism: Magnetospirillum gryphiswaldense MSR-1 v2 (Prokaryotes > Bacteria > Alphaproteobacteria > Magnetospirillum)
Derived from the reference map by orthology, which does not show that the pathway is active here.
Only part of this genome's gene assignments is listed here.

Reaction sequence 1
1) Pyruvate => (S)-2-Acetolactate. (S)-2-Acetolactate + CO2 <=> 2 Pyruvate (R00226, EC 2.2.1.6). Catalysed by acetolactate synthase I/II/III large subunit: ilvI (MGMSRv2__0443); acetolactate synthase I/III small subunit: ilvH (MGMSRv2__0442).
2) (S)-2-Acetolactate <=> 3-Hydroxy-3-methyl-2-oxobutanoic acid (R05071, EC 1.1.1.86). Catalysed by ketol-acid reductoisomerase: ilvC (MGMSRv2__0441).
3) 3-Hydroxy-3-methyl-2-oxobutanoic acid => (R)-2,3-Dihydroxy-3-methylbutanoate. (R)-2,3-Dihydroxy-3-methylbutanoate + NADP+ <=> 3-Hydroxy-3-methyl-2-oxobutanoic acid + NADPH + H+ (R04440, EC 1.1.1.86). Catalysed by ketol-acid reductoisomerase: ilvC.
  Alternative to steps 2-3: (S)-2-Acetolactate => (R)-2,3-Dihydroxy-3-methylbutanoate. (R)-2,3-Dihydroxy-3-methylbutanoate + NADP+ <=> (S)-2-Acetolactate + NADPH + H+ (R04439, EC 1.1.1.86). Catalysed by ketol-acid reductoisomerase: ilvC.
4) (R)-2,3-Dihydroxy-3-methylbutanoate => 3-Methyl-2-oxobutanoic acid. (R)-2,3-Dihydroxy-3-methylbutanoate <=> 3-Methyl-2-oxobutanoic acid + H2O (R04441, EC 4.2.1.9). Catalysed by dihydroxy-acid dehydratase: ilvD (MGMSRv2__1030).
5) 3-Methyl-2-oxobutanoic acid <=> L-Valine. L-Valine + 2-Oxoglutarate <=> 3-Methyl-2-oxobutanoic acid + L-Glutamate (R01214, EC 2.6.1.42). Catalysed by branched-chain amino acid aminotransferase: ilvE (MGMSRv2__2841), ilvE (MGMSRv2__3936).
6) New starting compound: 2-Oxobutanoate => (S)-2-Aceto-2-hydroxybutanoate. Pyruvate + 2-Oxobutanoate <=> (S)-2-Aceto-2-hydroxybutanoate + CO2 (R08648, EC 2.2.1.6). Catalysed by acetolactate synthase I/II/III large subunit: ilvI; acetolactate synthase I/III small subunit: ilvH.
7) (S)-2-Aceto-2-hydroxybutanoate <=> (R)-3-Hydroxy-3-methyl-2-oxopentanoate (R05069, EC 1.1.1.86). Catalysed by ketol-acid reductoisomerase: ilvC.
8) (R)-3-Hydroxy-3-methyl-2-oxopentanoate => (R)-2,3-Dihydroxy-3-methylpentanoate. (R)-2,3-Dihydroxy-3-methylpentanoate + NADP+ <=> (R)-3-Hydroxy-3-methyl-2-oxopentanoate + NADPH + H+ (R05068, EC 1.1.1.86). Catalysed by ketol-acid reductoisomerase: ilvC.
9) (R)-2,3-Dihydroxy-3-methylpentanoate => (S)-3-Methyl-2-oxopentanoic acid. (R)-2,3-Dihydroxy-3-methylpentanoate <=> (S)-3-Methyl-2-oxopentanoic acid + H2O (R05070, EC 4.2.1.9). Catalysed by dihydroxy-acid dehydratase: ilvD.
10) (S)-3-Methyl-2-oxopentanoic acid <=> L-Isoleucine. L-Isoleucine + 2-Oxoglutarate <=> (S)-3-Methyl-2-oxopentanoic acid + L-Glutamate (R02199, EC 2.6.1.42). Catalysed by branched-chain amino acid aminotransferase: ilvE.

Reaction sequence 2 (genes listed for only part of it)
1) L-Aspartate => 4-Phospho-L-aspartate. ATP + L-Aspartate <=> ADP + 4-Phospho-L-aspartate (R00480, EC 2.7.2.4). Catalysed by aspartate kinase: lysC (MGMSRv2__3808).
2) 4-Phospho-L-aspartate => L-Aspartate 4-semialdehyde. L-Aspartate 4-semialdehyde + Orthophosphate + NADP+ <=> 4-Phospho-L-aspartate + NADPH + H+ (R02291, EC 1.2.1.11). Catalysed by aspartate-semialdehyde dehydrogenase: asd (MGMSRv2__4258).
3) L-Aspartate 4-semialdehyde => (2S,4S)-4-Hydroxy-2,3,4,5-tetrahydrodipicolinate. Reaction R10147.
4) (2S,4S)-4-Hydroxy-2,3,4,5-tetrahydrodipicolinate => 2,3,4,5-Tetrahydrodipicolinate. 2,3,4,5-Tetrahydrodipicolinate + NAD+ + H2O <=> (2S,4S)-4-Hydroxy-2,3,4,5-tetrahydrodipicolinate + NADH + H+ (R04198, EC 1.17.1.8). Catalysed by 4-hydroxy-tetrahydrodipicolinate reductase: dapB (MGMSRv2__2902). Alternatively: 2,3,4,5-Tetrahydrodipicolinate + NADP+ + H2O <=> (2S,4S)-4-Hydroxy-2,3,4,5-tetrahydrodipicolinate + NADPH + H+ (R04199, EC 1.17.1.8). Catalysed by 4-hydroxy-tetrahydrodipicolinate reductase: dapB.
5) 2,3,4,5-Tetrahydrodipicolinate => N-Succinyl-2-L-amino-6-oxoheptanedioate. Succinyl-CoA + 2,3,4,5-Tetrahydrodipicolinate + H2O <=> CoA + N-Succinyl-2-L-amino-6-oxoheptanedioate (R04365, EC 2.3.1.117). Catalysed by 2,3,4,5-tetrahydropyridine-2,6-dicarboxylate N-succinyltransferase: dapD (MGMSRv2__3566).
6) N-Succinyl-2-L-amino-6-oxoheptanedioate => N-Succinyl-LL-2,6-diaminoheptanedioate. N-Succinyl-LL-2,6-diaminoheptanedioate + 2-Oxoglutarate <=> N-Succinyl-2-L-amino-6-oxoheptanedioate + L-Glutamate (R04475, EC 2.6.1.17). Catalysed by acetylornithine/N-succinyldiaminopimelate aminotransferase: astC (MGMSRv2__2972); N-succinyldiaminopimelate aminotransferase: MGMSRv2__0144.
7) N-Succinyl-LL-2,6-diaminoheptanedioate => LL-2,6-Diaminoheptanedioate. N-Succinyl-LL-2,6-diaminoheptanedioate + H2O <=> Succinate + LL-2,6-Diaminoheptanedioate (R02734, EC 3.5.1.18). Catalysed by succinyl-diaminopimelate desuccinylase: dapE (MGMSRv2__3567).
8) LL-2,6-Diaminoheptanedioate <=> meso-2,6-Diaminoheptanedioate (R02735, EC 5.1.1.7). Catalysed by diaminopimelate epimerase: dapF (MGMSRv2__3609).
9) meso-2,6-Diaminoheptanedioate => L-Lysine. meso-2,6-Diaminoheptanedioate <=> L-Lysine + CO2 (R00451, EC 4.1.1.20). Catalysed by diaminopimelate decarboxylase: lysA (MGMSRv2__3664).

Reaction sequence 3 (genes listed for only part of it)
1) 5-Phospho-alpha-D-ribose 1-diphosphate => 1-(5-Phospho-D-ribosyl)-ATP. 1-(5-Phospho-D-ribosyl)-ATP + Diphosphate <=> ATP + 5-Phospho-alpha-D-ribose 1-diphosphate (R01071, EC 2.4.2.17). Catalysed by ATP phosphoribosyltransferase: hisG (MGMSRv2__0374).
2) 1-(5-Phospho-D-ribosyl)-ATP => Phosphoribosyl-AMP. 1-(5-Phospho-D-ribosyl)-ATP + H2O <=> Phosphoribosyl-AMP + Diphosphate (R04035, EC 3.6.1.31). Catalysed by phosphoribosyl-ATP pyrophosphohydrolase: hisE (MGMSRv2__3489).
3) Phosphoribosyl-AMP => 5-(5-Phospho-D-ribosylaminoformimino)-1-(5-phosphoribosyl)-imidazole-4-carboxamide. Phosphoribosyl-AMP + H2O <=> 5-(5-Phospho-D-ribosylaminoformimino)-1-(5-phosphoribosyl)-imidazole-4-carboxamide (R04037, EC 3.5.4.19). Catalysed by phosphoribosyl-AMP cyclohydrolase: hisI (MGMSRv2__2138).
4) 5-(5-Phospho-D-ribosylaminoformimino)-1-(5-phosphoribosyl)-imidazole-4-carboxamide <=> N-(5'-Phospho-D-1'-ribulosylformimino)-5-amino-1-(5''-phospho-D-ribosyl)-4-imidazolecarboxamide (R04640, EC 5.3.1.16). Catalysed by phosphoribosylformimino-5-aminoimidazole carboxamide ribotide isomerase: hisA (MGMSRv2__3492).
5) N-(5'-Phospho-D-1'-ribulosylformimino)-5-amino-1-(5''-phospho-D-ribosyl)-4-imidazolecarboxamide => D-erythro-1-(Imidazol-4-yl)glycerol 3-phosphate. N-(5'-Phospho-D-1'-ribulosylformimino)-5-amino-1-(5''-phospho-D-ribosyl)-4-imidazolecarboxamide + L-Glutamine <=> D-erythro-1-(Imidazol-4-yl)glycerol 3-phosphate + 1-(5'-Phosphoribosyl)-5-amino-4-imidazolecarboxamide + L-Glutamate (R04558, EC 4.3.2.10). Catalysed by imidazole glycerol-phosphate synthase subunit HisF: hisF (MGMSRv2__3416), hisF (MGMSRv2__3491); imidazole glycerol-phosphate synthase subunit HisH: hisH (MGMSRv2__3418), hisH (MGMSRv2__3494).
6) D-erythro-1-(Imidazol-4-yl)glycerol 3-phosphate => 3-(Imidazol-4-yl)-2-oxopropyl phosphate. D-erythro-1-(Imidazol-4-yl)glycerol 3-phosphate <=> 3-(Imidazol-4-yl)-2-oxopropyl phosphate + H2O (R03457, EC 4.2.1.19). Catalysed by imidazoleglycerol-phosphate dehydratase: hisB (MGMSRv2__3495).
7) 3-(Imidazol-4-yl)-2-oxopropyl phosphate => L-Histidinol phosphate. L-Histidinol phosphate + 2-Oxoglutarate <=> 3-(Imidazol-4-yl)-2-oxopropyl phosphate + L-Glutamate (R03243, EC 2.6.1.9). Catalysed by histidinol-phosphate aminotransferase: hisC (MGMSRv2__4165).
8) L-Histidinol phosphate => L-Histidinol. Reaction R03013.
9) L-Histidinol => L-Histidinal. L-Histidinol + NAD+ <=> L-Histidinal + NADH + H+ (R03012, EC 1.1.1.23). Catalysed by histidinol dehydrogenase: hisD (MGMSRv2__0375).
10) L-Histidinal => L-Histidine. L-Histidinal + H2O + NAD+ <=> L-Histidine + NADH + H+ (R01163, EC 1.1.1.23). Catalysed by histidinol dehydrogenase: hisD.

Reaction sequence 4
1) Chorismate => Anthranilate. Chorismate + Ammonia <=> Anthranilate + Pyruvate + H2O (R00985, EC 4.1.3.27). Catalysed by anthranilate synthase component I: trpE (MGMSRv2__0956); anthranilate synthase component II: trpG (MGMSRv2__0873). Alternatively: Chorismate + L-Glutamine <=> Anthranilate + Pyruvate + L-Glutamate (R00986, EC 4.1.3.27). Catalysed by anthranilate synthase component I: trpE; anthranilate synthase component II: trpG.
2) Anthranilate => N-(5-Phospho-D-ribosyl)anthranilate. N-(5-Phospho-D-ribosyl)anthranilate + Diphosphate <=> Anthranilate + 5-Phospho-alpha-D-ribose 1-diphosphate (R01073, EC 2.4.2.18). Catalysed by anthranilate phosphoribosyltransferase: trpD (MGMSRv2__0872).
3) N-(5-Phospho-D-ribosyl)anthranilate <=> 1-(2-Carboxyphenylamino)-1-deoxy-D-ribulose 5-phosphate (R03509, EC 5.3.1.24). Catalysed by phosphoribosylanthranilate isomerase: trpF (MGMSRv2__3842).
4) 1-(2-Carboxyphenylamino)-1-deoxy-D-ribulose 5-phosphate => Indoleglycerol phosphate. 1-(2-Carboxyphenylamino)-1-deoxy-D-ribulose 5-phosphate <=> Indoleglycerol phosphate + CO2 + H2O (R03508, EC 4.1.1.48). Catalysed by indole-3-glycerol phosphate synthase: trpC (MGMSRv2__0871).
5) Indoleglycerol phosphate => L-Tryptophan. L-Serine + Indoleglycerol phosphate <=> L-Tryptophan + D-Glyceraldehyde 3-phosphate + H2O (R02722, EC 4.2.1.20). Catalysed by tryptophan synthase alpha chain: trpA (MGMSRv2__1746); tryptophan synthase beta chain: trpB (MGMSRv2__1747); tryptophan synthase beta chain: trpB (MGMSRv2__2466).

Reaction sequence 5
1) Glycerone phosphate <=> D-Glyceraldehyde 3-phosphate. D-Glyceraldehyde 3-phosphate <=> Glycerone phosphate (R01015, EC 5.3.1.1). Catalysed by triosephosphate isomerase (TIM): tpiA (MGMSRv2__0958).
2) D-Glyceraldehyde 3-phosphate <=> 3-Phospho-D-glyceroyl phosphate. D-Glyceraldehyde 3-phosphate + Orthophosphate + NAD+ <=> 3-Phospho-D-glyceroyl phosphate + NADH + H+ (R01061, EC 1.2.1.12). Catalysed by glyceraldehyde 3-phosphate dehydrogenase (phosphorylating): gapA (MGMSRv2__3528).
3) 3-Phospho-D-glyceroyl phosphate <=> 3-Phospho-D-glycerate. ATP + 3-Phospho-D-glycerate <=> ADP + 3-Phospho-D-glyceroyl phosphate (R01512, EC 2.7.2.3). Catalysed by phosphoglycerate kinase: pgk (MGMSRv2__3529).
4) 3-Phospho-D-glycerate <=> 2-Phospho-D-glycerate. 2-Phospho-D-glycerate <=> 3-Phospho-D-glycerate (R01518, EC 5.4.2.12). Catalysed by 2,3-bisphosphoglycerate-independent phosphoglycerate mutase: gpmI (MGMSRv2__2864).
5) 2-Phospho-D-glycerate <=> Phosphoenolpyruvate. 2-Phospho-D-glycerate <=> Phosphoenolpyruvate + H2O (R00658, EC 4.2.1.11). Catalysed by enolase 1/2/3: eno (MGMSRv2__0962).
6) Phosphoenolpyruvate => Pyruvate. ATP + Pyruvate <=> ADP + Phosphoenolpyruvate (R00200, EC 2.7.1.40). Catalysed by pyruvate kinase: pyk (MGMSRv2__2040).

Reaction sequence 6
1) L-Aspartate => 4-Phospho-L-aspartate. Reaction R00480 (lysC), as in step 1 of reaction sequence 2.
2) 4-Phospho-L-aspartate => L-Aspartate 4-semialdehyde. Reaction R02291 (asd), as in step 2 of reaction sequence 2.
3) L-Aspartate 4-semialdehyde => L-Homoserine. L-Homoserine + NAD+ <=> L-Aspartate 4-semialdehyde + NADH + H+ (R01773, EC 1.1.1.3). Catalysed by homoserine dehydrogenase: hom (MGMSRv2__4036). Alternatively: L-Homoserine + NADP+ <=> L-Aspartate 4-semialdehyde + NADPH + H+ (R01775, EC 1.1.1.3). Catalysed by homoserine dehydrogenase: hom.
4) L-Homoserine => O-Phospho-L-homoserine. ATP + L-Homoserine <=> ADP + O-Phospho-L-homoserine (R01771, EC 2.7.1.39). Catalysed by homoserine kinase type II: thrB (MGMSRv2__2878).
5) O-Phospho-L-homoserine => L-Threonine. O-Phospho-L-homoserine + H2O <=> L-Threonine + Orthophosphate (R01466, EC 4.2.3.1). Catalysed by threonine synthase: thrC (MGMSRv2__3094).

Reaction sequence 7 (genes listed for only part of it)
1) L-Glutamate => N-Acetyl-L-glutamate. Acetyl-CoA + L-Glutamate <=> CoA + N-Acetyl-L-glutamate (R00259, EC 2.3.1.1). Catalysed by glutamate N-acetyltransferase / amino-acid N-acetyltransferase: argJ (MGMSRv2__2991).
2) N-Acetyl-L-glutamate => N-Acetyl-L-glutamate 5-phosphate. ATP + N-Acetyl-L-glutamate <=> ADP + N-Acetyl-L-glutamate 5-phosphate (R02649, EC 2.7.2.8). Catalysed by acetylglutamate kinase: argB (MGMSRv2__3852).
3) N-Acetyl-L-glutamate 5-phosphate => N-Acetyl-L-glutamate 5-semialdehyde. Reaction R03443.
4) N-Acetyl-L-glutamate 5-semialdehyde => N-Acetylornithine. N-Acetylornithine + 2-Oxoglutarate <=> N-Acetyl-L-glutamate 5-semialdehyde + L-Glutamate (R02283, EC 2.6.1.11). Catalysed by acetylornithine/N-succinyldiaminopimelate aminotransferase: astC.
5) N-Acetylornithine => L-Ornithine. N-Acetylornithine + H2O <=> Acetate + L-Ornithine (R00669, EC 3.5.1.16). Catalysed by acetylornithine deacetylase: MGMSRv2__1188. Alternatively: N-Acetylornithine + L-Glutamate <=> L-Ornithine + N-Acetyl-L-glutamate (R02282, EC 2.3.1.35). Catalysed by glutamate N-acetyltransferase / amino-acid N-acetyltransferase: argJ.

Reaction sequence 8
1) D-Fructose 6-phosphate + D-Glyceraldehyde 3-phosphate <=> D-Erythrose 4-phosphate + D-Xylulose 5-phosphate (R01067, EC 2.2.1.1). Catalysed by transketolase: MGMSRv2__4180, MGMSRv2__4181.
2) D-Erythrose 4-phosphate + D-Fructose 6-phosphate <=> Sedoheptulose 7-phosphate + D-Glyceraldehyde 3-phosphate. Sedoheptulose 7-phosphate + D-Glyceraldehyde 3-phosphate <=> D-Erythrose 4-phosphate + D-Fructose 6-phosphate (R08575, EC 2.2.1.2). Catalysed by transaldolase: tal (MGMSRv2__2065).
3) Sedoheptulose 7-phosphate + D-Glyceraldehyde 3-phosphate <=> D-Ribose 5-phosphate + D-Xylulose 5-phosphate (R01641, EC 2.2.1.1). Catalysed by transketolase: MGMSRv2__4180, MGMSRv2__4181.
4) D-Xylulose 5-phosphate <=> D-Ribulose 5-phosphate. D-Ribulose 5-phosphate <=> D-Xylulose 5-phosphate (R01529, EC 5.1.3.1). Catalysed by ribulose-phosphate 3-epimerase: cbbE (MGMSRv2__4144).
5) D-Ribulose 5-phosphate <=> D-Ribose 5-phosphate. D-Ribose 5-phosphate <=> D-Ribulose 5-phosphate (R01056, EC 5.3.1.6). Catalysed by ribose 5-phosphate isomerase B: ywlF (MGMSRv2__1174).

Reaction sequence 9
1) 3-Phospho-D-glycerate <=> 3-Phosphonooxypyruvate. 3-Phospho-D-glycerate + NAD+ <=> 3-Phosphonooxypyruvate + NADH + H+ (R01513, EC 1.1.1.95). Catalysed by D-3-phosphoglycerate dehydrogenase / 2-oxoglutarate reductase: serA (MGMSRv2__1692).
2) 3-Phosphonooxypyruvate <=> O-Phospho-L-serine. O-Phospho-L-serine + 2-Oxoglutarate <=> 3-Phosphonooxypyruvate + L-Glutamate (R04173, EC 2.6.1.52). Catalysed by phosphoserine aminotransferase: serC (MGMSRv2__1693).
3) O-Phospho-L-serine => L-Serine. O-Phospho-L-serine + H2O <=> L-Serine + Orthophosphate (R00582, EC 3.1.3.3). Catalysed by phosphoserine phosphatase: serB (MGMSRv2__0445).

Reaction sequence 10
1) Oxaloacetate + Acetyl-CoA => Citrate. Citrate + CoA <=> Acetyl-CoA + H2O + Oxaloacetate (R00351, EC 2.3.3.1). Catalysed by citrate synthase: gltA (MGMSRv2__1343).
2) Citrate => Isocitrate. Citrate <=> cis-Aconitate + H2O (R01325, EC 4.2.1.3). Catalysed by aconitate hydratase 2 / 2-methylisocitrate dehydratase: acnB (MGMSRv2__3179); aconitate hydratase A / 2-methylisocitrate dehydratase: acnA (MGMSRv2__1685). Then: Isocitrate <=> cis-Aconitate + H2O (R01900, EC 4.2.1.3). Catalysed by aconitate hydratase 2 / 2-methylisocitrate dehydratase: acnB; aconitate hydratase A / 2-methylisocitrate dehydratase: acnA. Alternatively: Citrate <=> Isocitrate (R01324, EC 4.2.1.3). Catalysed by aconitate hydratase 2 / 2-methylisocitrate dehydratase: acnB; aconitate hydratase A / 2-methylisocitrate dehydratase: acnA.
3) Isocitrate => 2-Oxoglutarate. Isocitrate + NADP+ <=> Oxalosuccinate + NADPH + H+ (R01899, EC 1.1.1.42). Catalysed by isocitrate dehydrogenase: icd (MGMSRv2__4098). Then: Oxalosuccinate <=> 2-Oxoglutarate + CO2 (R00268, EC 1.1.1.42). Catalysed by isocitrate dehydrogenase: icd. Alternatively: Isocitrate + NADP+ <=> 2-Oxoglutarate + CO2 + NADPH + H+ (R00267, EC 1.1.1.42). Catalysed by isocitrate dehydrogenase: icd.

Reaction sequence 11
1) L-Glutamate => L-Glutamyl 5-phosphate. ATP + L-Glutamate <=> ADP + L-Glutamyl 5-phosphate (R00239, EC 2.7.2.11). Catalysed by glutamate 5-kinase: proB (MGMSRv2__1763).
2) L-Glutamyl 5-phosphate => L-Glutamate 5-semialdehyde. L-Glutamate 5-semialdehyde + Orthophosphate + NADP+ <=> L-Glutamyl 5-phosphate + NADPH + H+ (R03313, EC 1.2.1.41). Catalysed by glutamate-5-semialdehyde dehydrogenase: proA (MGMSRv2__1762).
3) L-Glutamate 5-semialdehyde => (S)-1-Pyrroline-5-carboxylate. L-Glutamate 5-semialdehyde <=> (S)-1-Pyrroline-5-carboxylate + H2O (R03314). Non-enzymatic.
4) (S)-1-Pyrroline-5-carboxylate => L-Proline. L-Proline + NADP+ <=> (S)-1-Pyrroline-5-carboxylate + NADPH + H+ (R01251, EC 1.5.1.2). Catalysed by pyrroline-5-carboxylate reductase: proC (MGMSRv2__2815).

Reaction sequence 12
1) Carbamoyl phosphate + L-Ornithine => L-Citrulline. Carbamoyl phosphate + L-Ornithine <=> Orthophosphate + L-Citrulline (R01398, EC 2.1.3.3). Catalysed by ornithine carbamoyltransferase: argF (MGMSRv2__2971).
2) L-Citrulline + L-Aspartate => N-(L-Arginino)succinate. ATP + L-Citrulline + L-Aspartate <=> AMP + Diphosphate + N-(L-Arginino)succinate (R01954, EC 6.3.4.5). Catalysed by argininosuccinate synthase: argG (MGMSRv2__3523).
3) N-(L-Arginino)succinate => L-Arginine + Fumarate. N-(L-Arginino)succinate <=> Fumarate + L-Arginine (R01086, EC 4.3.2.1). Catalysed by argininosuccinate lyase: argH (MGMSRv2__3663).

Reaction sequence 13
1) L-Serine => O-Acetyl-L-serine. L-Serine + Acetyl-CoA <=> O-Acetyl-L-serine + CoA (R00586, EC 2.3.1.30). Catalysed by serine O-acetyltransferase: cysE (MGMSRv2__1389).
2) O-Acetyl-L-serine + Hydrogen sulfide => L-Cysteine. O-Acetyl-L-serine + Hydrogen sulfide <=> L-Cysteine + Acetate (R00897, EC 2.5.1.47). Catalysed by cysteine synthase: cysK (MGMSRv2__1712), cysK (MGMSRv2__2887).

Reaction sequence 14 (genes listed for only part of it)
1) L-Aspartate => 4-Phospho-L-aspartate. Reaction R00480 (lysC), as in step 1 of reaction sequence 2.
2) 4-Phospho-L-aspartate => L-Aspartate 4-semialdehyde. Reaction R02291 (asd), as in step 2 of reaction sequence 2.
3) L-Aspartate 4-semialdehyde => L-Homoserine. Reaction R01773 (hom), as in step 3 of reaction sequence 6. Alternatively: Reaction R01775 (hom), as in step 3 of reaction sequence 6.
4) L-Homoserine => O-Succinyl-L-homoserine. Succinyl-CoA + L-Homoserine <=> CoA + O-Succinyl-L-homoserine (R01777, EC 2.3.1.46). Catalysed by homoserine O-acetyltransferase/O-succinyltransferase: metX (MGMSRv2__4167).
5) O-Succinyl-L-homoserine => L-Cystathionine. O-Succinyl-L-homoserine + L-Cysteine <=> L-Cystathionine + Succinate (R03260, EC 2.5.1.48). Catalysed by cystathionine gamma-synthase: metB (MGMSRv2__2792).
6) From the product of step 3: L-Homoserine => O-Phospho-L-homoserine. Reaction R01771 (thrB), as in step 4 of reaction sequence 6.
7) O-Phospho-L-homoserine => L-Cystathionine. Reaction R13363.
8) L-Cystathionine => L-Homocysteine. Reaction R01286.
9) L-Homocysteine => L-Methionine. 5-Methyltetrahydrofolate + L-Homocysteine <=> Tetrahydrofolate + L-Methionine (R00946, EC 2.1.1.13). Catalysed by 5-methyltetrahydrofolate--homocysteine methyltransferase: metH (MGMSRv2__2672).

Reaction sequence 15 (genes listed for only part of it)
1) Phosphoenolpyruvate + D-Erythrose 4-phosphate => 2-Dehydro-3-deoxy-D-arabino-heptonate 7-phosphate. Phosphoenolpyruvate + D-Erythrose 4-phosphate + H2O <=> 2-Dehydro-3-deoxy-D-arabino-heptonate 7-phosphate + Orthophosphate (R01826, EC 2.5.1.54). Catalysed by 3-deoxy-7-phosphoheptulonate synthase: aroH (MGMSRv2__2099).
2) 2-Dehydro-3-deoxy-D-arabino-heptonate 7-phosphate => 3-Dehydroquinate. Reaction R03083.
3) 3-Dehydroquinate => 3-Dehydroshikimate. 3-Dehydroquinate <=> 3-Dehydroshikimate + H2O (R03084, EC 4.2.1.10). Catalysed by 3-dehydroquinate dehydratase II: aroQ (MGMSRv2__0540).
4) 3-Dehydroshikimate => Shikimate. Shikimate + NADP+ <=> 3-Dehydroshikimate + NADPH + H+ (R02413, EC 1.1.1.25). Catalysed by shikimate dehydrogenase: aroE (MGMSRv2__3310).
5) Shikimate => Shikimate 3-phosphate. Reaction R02412.
6) Shikimate 3-phosphate => 5-O-(1-Carboxyvinyl)-3-phosphoshikimate. Phosphoenolpyruvate + Shikimate 3-phosphate <=> Orthophosphate + 5-O-(1-Carboxyvinyl)-3-phosphoshikimate (R03460, EC 2.5.1.19). Catalysed by 3-phosphoshikimate 1-carboxyvinyltransferase: aroA (MGMSRv2__3826).
7) 5-O-(1-Carboxyvinyl)-3-phosphoshikimate => Chorismate. 5-O-(1-Carboxyvinyl)-3-phosphoshikimate <=> Chorismate + Orthophosphate (R01714, EC 4.2.3.5). Catalysed by chorismate synthase: aroC (MGMSRv2__4242).

Reaction sequence 16 (genes listed for only part of it)
1) Pyruvate => (R)-2-Methylmalate. Reaction R07399.
2) (R)-2-Methylmalate => 2-Methylmaleate. (R)-2-Methylmalate <=> 2-Methylmaleate + H2O (R03896, EC 4.2.1.35). Catalysed by 3-isopropylmalate/(R)-2-methylmalate dehydratase large subunit: leuC (MGMSRv2__3555); 3-isopropylmalate/(R)-2-methylmalate dehydratase small subunit: leuD (MGMSRv2__3556).
3) 2-Methylmaleate => D-erythro-3-Methylmalate. 2-Methylmaleate + H2O <=> D-erythro-3-Methylmalate (R03898, EC 4.2.1.35). Catalysed by 3-isopropylmalate/(R)-2-methylmalate dehydratase large subunit: leuC; 3-isopropylmalate/(R)-2-methylmalate dehydratase small subunit: leuD.
4) D-erythro-3-Methylmalate => 2-Oxobutanoate. 2-Oxobutanoate + CO2 + NADH + H+ <=> D-erythro-3-Methylmalate + NAD+ (R00994, EC 1.1.1.85). Catalysed by 3-isopropylmalate dehydrogenase: leuB (MGMSRv2__3557).

Reaction sequence 17 (genes listed for only part of it)
1) D-Ribulose 5-phosphate + Formaldehyde <=> D-arabino-Hex-3-ulose 6-phosphate. Reaction R05338.
2) D-arabino-Hex-3-ulose 6-phosphate <=> D-Fructose 6-phosphate. Reaction R05339.
3) D-Fructose 6-phosphate <=> D-Fructose 1,6-bisphosphate. ATP + D-Fructose 6-phosphate <=> ADP + D-Fructose 1,6-bisphosphate (R00756, EC 2.7.1.11). Catalysed by ATP-dependent phosphofructokinase / diphosphate-dependent phosphofructokinase: MGMSRv2__0122, pfkA (MGMSRv2__1468).
4) D-Fructose 1,6-bisphosphate <=> D-Glyceraldehyde 3-phosphate. D-Fructose 1,6-bisphosphate <=> Glycerone phosphate + D-Glyceraldehyde 3-phosphate (R01068, EC 4.1.2.13). Catalysed by fructose-bisphosphate aldolase, class II: cbbA (MGMSRv2__4145).

Further reactions
  N-Acetyl-L-citrulline => L-Citrulline. N-Acetyl-L-citrulline + H2O <=> Acetate + L-Citrulline (R09107, EC 3.5.1.16). Catalysed by acetylornithine deacetylase: MGMSRv2__1188.
  L-Threonine => 2-Oxobutanoate. L-Threonine <=> 2-Oxobutanoate + Ammonia (R00996, EC 4.3.1.19). Catalysed by threonine dehydratase: MGMSRv2__1104.
  L-Methionine => S-Adenosyl-L-methionine. Orthophosphate + Diphosphate + S-Adenosyl-L-methionine <=> ATP + L-Methionine + H2O (R00177, EC 2.5.1.6). Catalysed by S-adenosylmethionine synthetase: metK (MGMSRv2__3127).
  Prephenate => Phenylpyruvate. Prephenate <=> Phenylpyruvate + H2O + CO2 (R01373, EC 4.2.1.51). Catalysed by prephenate dehydratase: pheA (MGMSRv2__3874).
  Phenylpyruvate => L-Phenylalanine. L-Phenylalanine + 2-Oxoglutarate <=> Phenylpyruvate + L-Glutamate (R00694, EC 2.6.1.1, 2.6.1.9). Catalysed by aspartate aminotransferase: MGMSRv2__3930; histidinol-phosphate aminotransferase: hisC.
  Prephenate => 3-(4-Hydroxyphenyl)pyruvate. Prephenate + NAD+ <=> 3-(4-Hydroxyphenyl)pyruvate + CO2 + NADH + H+ (R01728, EC 1.3.1.12). Catalysed by cyclohexadieny/prephenate dehydrogenase: tyrC (MGMSRv2__4164).
  3-(4-Hydroxyphenyl)pyruvate => L-Tyrosine. L-Tyrosine + 2-Oxoglutarate <=> 3-(4-Hydroxyphenyl)pyruvate + L-Glutamate (R00734, EC 2.6.1.1, 2.6.1.9). Catalysed by aspartate aminotransferase: MGMSRv2__3930; histidinol-phosphate aminotransferase: hisC.
  L-Arogenate => L-Tyrosine. L-Arogenate + NAD+ <=> L-Tyrosine + CO2 + NADH + H+ (R00732, EC 1.3.1.43). Catalysed by cyclohexadieny/prephenate dehydrogenase: tyrC.
  L-Arogenate => L-Phenylalanine. L-Arogenate <=> L-Phenylalanine + H2O + CO2 (R00691, EC 4.2.1.51). Catalysed by prephenate dehydratase: pheA.
  D-Ribose 5-phosphate => 5-Phospho-alpha-D-ribose 1-diphosphate. ATP + D-Ribose 5-phosphate <=> AMP + 5-Phospho-alpha-D-ribose 1-diphosphate (R01049, EC 2.7.6.1). Catalysed by ribose-phosphate pyrophosphokinase: prsA (MGMSRv2__2823).
  3-Methyl-2-oxobutanoic acid => alpha-Isopropylmalate. alpha-Isopropylmalate + CoA <=> Acetyl-CoA + 3-Methyl-2-oxobutanoic acid + H2O (R01213, EC 2.3.3.13). Catalysed by 2-isopropylmalate synthase: leuA (MGMSRv2__0438).
  alpha-Isopropylmalate => (2R,3S)-3-Isopropylmalate. (2R,3S)-3-Isopropylmalate <=> alpha-Isopropylmalate (R10170, EC 4.2.1.33). Catalysed by 3-isopropylmalate/(R)-2-methylmalate dehydratase large subunit: leuC; 3-isopropylmalate/(R)-2-methylmalate dehydratase small subunit: leuD.
  (2R,3S)-3-Isopropylmalate => 4-Methyl-2-oxopentanoate. (2R,3S)-3-Isopropylmalate + NAD+ <=> 4-Methyl-2-oxopentanoate + CO2 + NADH + H+ (R10052, EC 1.1.1.85). Catalysed by 3-isopropylmalate dehydrogenase: leuB.
  L-Aspartate <=> Oxaloacetate. L-Aspartate + 2-Oxoglutarate <=> Oxaloacetate + L-Glutamate (R00355, EC 2.6.1.1). Catalysed by aspartate aminotransferase: MGMSRv2__3930.
  L-Aspartate => L-Asparagine. ATP + L-Aspartate + L-Glutamine + H2O <=> AMP + Diphosphate + L-Asparagine + L-Glutamate (R00578, EC 6.3.5.4). Catalysed by asparagine synthase (glutamine-hydrolysing): MGMSRv2__0505, MGMSRv2__0611, MGMSRv2__1638, MGMSRv2__2916, MGMSRv2__3383, MGMSRv2__3463, asnB (MGMSRv2__3487).
  L-Glutamate => L-Glutamine. ATP + L-Glutamate + Ammonia <=> ADP + Orthophosphate + L-Glutamine (R00253, EC 6.3.1.2). Catalysed by glutamine synthetase: glnA (MGMSRv2__0146).
  L-Glutamine => L-Glutamate. 2 L-Glutamate + NADP+ <=> L-Glutamine + 2-Oxoglutarate + NADPH + H+ (R00114, EC 1.4.1.13). Catalysed by glutamate synthase (NADPH) large chain: gltB (MGMSRv2__3694).
  Glycine <=> L-Serine. 5,10-Methylenetetrahydrofolate + Glycine + H2O <=> Tetrahydrofolate + L-Serine (R00945, EC 2.1.2.1). Catalysed by glycine hydroxymethyltransferase: glyA (MGMSRv2__1173).
  L-Serine => Pyruvate. L-Serine <=> Pyruvate + Ammonia (R00220, EC 4.3.1.19). Catalysed by threonine dehydratase: MGMSRv2__1104.
  (S)-1-Pyrroline-5-carboxylate => L-Proline. L-Proline + NAD+ <=> (S)-1-Pyrroline-5-carboxylate + NADH + H+ (R01248, EC 1.5.1.2). Catalysed by pyrroline-5-carboxylate reductase: proC.
  O-Phospho-L-serine => L-Cysteine. O-Phospho-L-serine + Hydrogen sulfide <=> L-Cysteine + Orthophosphate (R07274, EC 2.5.1.47). Catalysed by cysteine synthase: cysK.
  L-Histidinol => L-Histidine. L-Histidinol + 2 NAD+ + H2O <=> L-Histidine + 2 NADH + 2 H+ (R01158, EC 1.1.1.23). Catalysed by histidinol dehydrogenase: hisD.
  L-Leucine <=> 4-Methyl-2-oxopentanoate. L-Leucine + 2-Oxoglutarate <=> 4-Methyl-2-oxopentanoate + L-Glutamate (R01090, EC 2.6.1.42). Catalysed by branched-chain amino acid aminotransferase: ilvE.

Name of this pathway: Biosynthesis of amino acids - Magnetospirillum gryphiswaldense MSR-1 v2
KEGG pathway mgy01230
Class: Pathway map

This map presents a modular architecture of the biosynthesis pathways of twenty amino acids, which may be viewed as consisting of the core part and its extensions. The core part is the KEGG module for conversion of three-carbon compounds from glyceraldehyde-3P to pyruvate, together with the pathways around serine and glycine. This KEGG module is the most conserved one in the KEGG MODULE database and is found in almost all the completely sequenced genomes. The extensions are the pathways containing the reaction modules RM001, RM033, RM032, and RM002 for biosynthesis of branched-chain amino acids (left) and basic amino acids (bottom), and the pathways for biosynthesis of histidine and aromatic amino acids (top right). It is interesting to note that the so-called essential amino acids that cannot be synthesized in human and other organisms generally appear in these extensions. Furthermore, the bottom extension of basic amino acids appears to be most divergent containing multiple pathways for lysine biosynthesis and multiple gene sets for arginine biosynthesis.

Modules complete in this genome
  Valine/isoleucine biosynthesis, pyruvate => valine / 2-oxobutanoate => isoleucine (M00019)
  Serine biosynthesis, glycerate-3P => serine (M00020)
  Cysteine biosynthesis, serine => cysteine (M00021)
  Tryptophan biosynthesis, chorismate => tryptophan (M00023)
  Histidine biosynthesis, PRPP => histidine (M00026)
  Ornithine biosynthesis, glutamate => ornithine (M00028)
  Citrate cycle, first carbon oxidation, oxaloacetate => 2-oxoglutarate (M00010)
  Glycolysis, core module involving three-carbon compounds (M00002)
  PRPP biosynthesis, ribose-5P => PRPP (M00005)
  Pentose phosphate pathway, non-oxidative phase, fructose-6P => ribose-5P (M00007)
  Proline biosynthesis, glutamate => proline (M00015)
  Lysine biosynthesis, succinyl-DAP pathway, aspartate => lysine (M00016)
  Threonine biosynthesis, aspartate => homoserine => threonine (M00018)
  Isoleucine biosynthesis, threonine => 2-oxobutanoate => isoleucine (M00570)
  Leucine biosynthesis, 2-oxoisovalerate => 2-oxoisocaproate (M00432)
  Arginine biosynthesis, ornithine => arginine (M00844)
